iPfu, Genome-scale metabolic model of Pyrococcus furiosus Strain DSM 3638 (zhanglab/GEM-iPfu): "Nicotinate and Nicotinamide Metabolism"
Organism: an organism or community that the file does not name
7 reactions and 6 genes.

1. ATP:NAD+ 2-phosphotransferase, EC 2.7.1.23
   ATP + NAD → NADP + ADP  (cytosol)
   Genes: PF1103

2. Anaerobic L-aspartate oxidase (Asp oxidase), EC 1.4.3.16
   L-Aspartic acid (Asp-L) + Fumarate ⇌ Succinate + Iminoaspartate  (cytosol)
   Genes: PF1976
   Evidence: PMID 12215812, 29555696
   Note: "O2 is replaced by fumarate as electron acceptor, yielding succinate, based on literature (pmid:12215812)"

3. Quinolinate synthetase (Qa synthase), EC 2.5.1.72
   Dihydroxyacetone phosphate (DHAP) + Iminoaspartate ⇌ 2 H2O + Phosphate + Quinolinate (Quln)  (cytosol)
   Genes: PF1977
   Evidence: PMID 29555696

4. Quinolinic acid phosphoribosyltransferase (QaPRT), EC 2.4.2.19
   Proton (H+) + 5-Phospho-alpha-D-ribose 1-diphosphate (PRPP) + Quinolinate (Quln) ⇌ CO2 + Diphosphate + Nicotinate D-ribonucleotide  (cytosol)
   Genes: PF1978

5. Nicotinic acid phosphoribosyltransferase (NaPRT), EC 6.3.4.21
   ADP + Phosphate + Diphosphate + Nicotinate D-ribonucleotide ⇌ H2O + ATP + Proton (H+) + 5-Phospho-alpha-D-ribose 1-diphosphate (PRPP) + Nicotinate  (cytosol)
   Genes: PF1904
   Evidence: PMID 29555696

6. Nicotinamide mononucleotide adenylyltransferase (NMNAT), EC 2.7.7.1, 2.7.7.18
   ATP + Proton (H+) + NMN ⇌ NAD + Diphosphate  (cytosol)
   Genes: PF0458

7. Nicotinic acid/Nicotinamide mononucleotide adenylyltransferase (NaMNAT), EC 2.7.7.1, 2.7.7.18
   ATP + Nicotinate D-ribonucleotide ⇌ Diphosphate + Deamino-NAD+  (cytosol)
   Genes: PF0458

Genes: PF1103, PF0458, PF1976, PF1904, PF1978, PF1977